Cardiolipin Biosynthesis CL(10:0/16:1(11Z)/18:1(11Z)/18:1(11Z)) (SMP0004585, PW005383)

Organism: Saccharomyces cerevisiae
Category: Metabolite Pathway / Metabolic

Steps:
1. Hydrogen Ion + Glycerone phosphate + NADPH => NADP + Glycerol 3-phosphate
2. (2E)-Hexadecenoyl-CoA + Glycerol 3-phosphate => Coenzyme A + 1-palmitoylglycerol 3-phosphate; catalysed by Glycerol-3-phosphate O-acyltransferase (GPT2, SCT1)
3. Palmityl-CoA + 1-palmitoylglycerol 3-phosphate => Coenzyme A + PA(10:0/16:1(11Z)); catalysed by oleoyl-CoA: lysophosphatidate acyltransferase (LOA1, ALE1, TGL4, SLC1, TGL5)
4. Transport: PA(10:0/16:1(11Z)) [Endoplasmic Reticulum] => PA(10:0/16:1(11Z)) [Mitochondrial Outer Membrane]; transporter: ERMES COMPLEX (MMM1, MDM12, MDM10, MDM34)
5. Transport: PA(10:0/16:1(11Z)) [Mitochondrial Outer Membrane] => PA(10:0/16:1(11Z)) [Inner Membrane]; transporter: Ups1/Mdm35p heterodimer (UPS1, MDM35)
6. PA(10:0/16:1(11Z)) + Cytidine triphosphate + Hydrogen Ion => Pyrophosphate + CDP-DG(10:0/16:1(11Z)); catalysed by Phosphatidate cytidylyltransferase (CDS1, TAM41); EC 2.7.7.41
7. CDP-DG(10:0/16:1(11Z)) + Glycerol 3-phosphate => Cytidine monophosphate + PGP(16:0/16:0) + Hydrogen Ion; catalysed by CDP-diacylglycerol--glycerol-3-phosphate 3-phosphatidyltransferase (PGS1); EC 2.7.8.5
8. Water + PGP(16:0/16:0) => PG(16:0/16:0) + Phosphate; catalysed by Phosphatidylglycerophosphatase GEP4, mitochondrial (GEP4); EC 3.1.3.27
9. PG(16:0/16:0) + CDP-DG(18:1(11Z)/18:1(11Z)) => Cytidine monophosphate + Hydrogen Ion + CL(10:0/16:1(11Z)/18:1(11Z)/18:1(11Z)); catalysed by Cardiolipin synthase (CMP-forming) (CRD1); EC 2.7.8.41
10. CL(10:0/16:1(11Z)/18:1(11Z)/18:1(11Z)) => CL(10:0/16:1(11Z)/18:1(11Z)/18:1(11Z)) (the change is not specified)
11. CL(10:0/16:1(11Z)/18:1(11Z)/18:1(11Z)) => 1-MLCL(0:0/16:0/16:0/16:0); catalysed by lipase Cldp1 (CENPK1137D_3078)
12. 1-MLCL(0:0/16:0/16:0/16:0) => 2-MLCL(16:0/16:0/16:0/0:0)
13. 2-MLCL(16:0/16:0/16:0/0:0) => 2-MLCL(16:0/16:0/16:0/0:0) (the change is not specified)
14. 2-MLCL(16:0/16:0/16:0/0:0) => CL(10:0/16:1(11Z)/18:1(11Z)/18:1(11Z)); catalysed by transacylase Taz1p (CENPK1137D_1833)

Proteins:
Glycerol-3-phosphate O-acyltransferase 2 (GPT2, P36148); Glycerol-3-phosphate O-acyltransferase 1 (SCT1, P32784); acyl-CoA:lyso-phospholipid acyltransferase (ALE1, Q08548); Probable 1-acyl-sn-glycerol-3-phosphate acyltransferase (SLC1, P33333); Lipase 4 (TGL4, P36165); Lysophosphatidic acid:oleoyl-CoA acyltransferase 1 (LOA1, Q06508); Lipase 5 (TGL5, Q12043); CDP-diacylglycerol--glycerol-3-phosphate 3-phosphatidyltransferase (PGS1, P25578); Phosphatidate cytidylyltransferase, mitochondrial (TAM41, P53230); Phosphatidylglycerophosphatase GEP4, mitochondrial (GEP4, P38812); Protein UPS1, mitochondrial (UPS1, Q05776); Mitochondrial distribution and morphology protein 34 (MDM34, P53083); Phosphatidate cytidylyltransferase (CDS1, P38221); Mitochondrial distribution and morphology protein 35 (MDM35, O60200); Maintenance of mitochondrial morphology protein 1 (MMM1, P41800); Mitochondrial distribution and morphology protein 10 (MDM10, P18409); Mitochondrial distribution and morphology protein 12 (MDM12, Q92328); Cardiolipin synthase (CMP-forming) (CRD1, Q07560); lipase Cldp1 (CENPK1137D_3078, N1P9W4); transacylase Taz1p (CENPK1137D_1833, N1NWI7)

Metabolites:
(2E)-Hexadecenoyl-CoA; 1-MLCL(0:0/16:0/16:0/16:0); 1-palmitoylglycerol 3-phosphate; 2-MLCL(16:0/16:0/16:0/0:0); CDP-DG(10:0/16:1(11Z)); CDP-DG(18:1(11Z)/18:1(11Z)); CL(10:0/16:1(11Z)/18:1(11Z)/18:1(11Z)); Coenzyme A; Cytidine monophosphate; Cytidine triphosphate; Glycerol 3-phosphate; Glycerone phosphate; Hydrogen Ion; NADP; NADPH; PA(10:0/16:1(11Z)); PG(16:0/16:0); PGP(16:0/16:0); Palmityl-CoA; Phosphate; Pyrophosphate; Water

Summary:
The biosynthesis of cardiolipin (CL) begins in the endoplasmic reticulum. Glycerone phosphate interacts with an NADPH resulting in the release of NADP and glycerol 3-phosphate. Glycerol 3-phosphate reacts with glycerol-3-phosphate O-acyltransferase resulting in the release of 1-acyl-sn-glycerol 3-phosphate (lysophosphatidic acid or LysoPA). The resulting compound reacts with an acyl-CoA via lysophosphatidate acyltransferase, resulting in the release of a phosphatidic acid (PA or 1,2-diacyl-sn-glycerol 3-phosphate). Phosphatidic acid is transported to the mitochondrial outer membrane. Once in, it gets transported into the mitochondrial inner membrane. The phosphatidic acid reacts with cytidine triphosphate through a phosphatidate cytidyltransferase resulting in the release of a CDP-diacylglycerol (CDP-DG). The resulting compound reacts with a glycerol 3-phosphate through a CDP-diacylglycerol-glycerol-3-phosphate 3-phosphatidyltransferase resulting in the release of cytidine monophosphate and phosphatidylglycerophosphate (PGP). PGP reacts with phosphatidylglycerophosphatase GEP4 resulting in the release of phosphatidylglycerol (PG). PG reacts with a CDP-DG through a cardiolipin synthase resulting in the release of CL and cytidine monophosphate. Cardiolipin remodelling begins with the removal of an acyl chain to form 1-monolysocardiolipin (1-MLCL) via the lipase Cld1p. This is followed by the enzyme Taz1p transferring an acyl chain from a phospholipid (e.g. phosphatidylcholine) to reform cardiolipin.

References:
PMID 8196651, PMID 7961476, PMID 15210723, PMID 7476212, PMID 8789261, PMID 9169874, PMID 11544256, PMID 8196765, PMID 24374639, PMID 7608137, PMID 1332308, PMID 8972579, PMID 8203164